AGORA2 Staphylococcus aureus subsp aureus 21259: Propanoate metabolism
Organism: Staphylococcus aureus subsp aureus 21259
5 reactions and 7 genes.

- Acetoacetate + ATP + CoA => Acetoacetyl-CoA + AMP + Diphosphate in the cytosol. Acetoacetyl Coenzyme A:Acetate Coa-Transferase (EC 6.2.1.16), encoded by (SA21259_RS09665 or SA21259_RS06760 or SA21259_RS06500) and unknown gene. Rhea 16120; KEGG R01357; MetaNetX MNXR95136.
- 2-Oxobutanoate + CoA => Formate + Propanoyl-CoA in the cytosol. 2-Oxobutanoate formate lyase (EC 2.3.1.54), encoded by SA21259_RS06555. MetaNetX MNXR3938.
- phosphate + Propanoyl-CoA => CoA + Propanoyl phosphate in the cytosol. Phosphate acetyltransferase (EC 2.3.1.8), encoded by SA21259_RS09730. MetaNetX MNXR4501.
- ADP + Propanoyl phosphate <=> ATP + Propionate in the cytosol. Propionate kinase (EC 2.7.2.1), encoded by SA21259_RS11530. MetaNetX MNXR4375.
- ATP + CoA + Propionate => ADP + phosphate + Propanoyl-CoA in the cytosol. Acetate Coenzyme A Ligase (ADP-Forming) (EC 6.2.1.13), encoded by SA21259_RS11660 and unknown gene. MetaNetX MNXR95221.

Genes: SA21259_RS09665, SA21259_RS06760, SA21259_RS06500, SA21259_RS11660, SA21259_RS06555, SA21259_RS11530, SA21259_RS09730